Pathway: Bacterial chemotaxis - Campylobacter coli FB1
KEGG pathway ccof02030
Organism: Campylobacter coli FB1 (Prokaryotes > Bacteria > Campylobacterota > Campylobacter)
Projected from a reference pathway through KEGG orthologs, so not all of it need apply to this organism.
Class: Cellular Processes > Cell motility

Chemotaxis is the process by which cells sense chemical gradients in their environment and then move towards more favorable conditions. In chemotaxis, events at the receptors control autophosphorylation of the CheA histidine kinase, and the phosphohistidine is the substrate for the response regulator CheY, which catalyzes the transfer of the phosphoryl group to a conserved aspartate. The resulting CheY-P can interact with the switch mechanism in the motor. This interaction causes a change in behavior, such as in direction or speed of rotation of flagella.

Interactions and regulation (reference wiring, genes placed by orthology):
cheA activates VC76_05495 [cheY], cheB and cheV by phosphorylation.
cheB activates and inhibits mcp4_1 group (mcp4_1, tsr, mcp4_2, pctB, pctC, mcpB, pctA) by demethylation.
mcp4_1 group activates the complex of cheW + cheA.
VC76_05495 [cheY] acts indirectly on the complex of fliN_1/fliN_2 + fliM + fliG.
The complex of fliN_1/fliN_2 + fliM + fliG acts indirectly on the complex of pomA + motB.
cheR activates and inhibits mcp4_1 group by methylation.
fliN_1/fliN_2 inhibits VC76_05495 [cheY] by dephosphorylation.

Genes:
mcp4_1 (VC76_01075): Methyl-accepting chemotaxis protein 4 [K03406]
tsr (VC76_01345): Methyl-accepting chemotaxis protein I [K03406]
mcp4_2 (VC76_02240): Methyl-accepting chemotaxis protein 4 [K03406]
pctB (VC76_04265): Methyl-accepting chemotaxis protein PctB [K03406]
pctC (VC76_07445): Methyl-accepting chemotaxis protein PctC [K03406]
mcpB (VC76_07730): Methyl-accepting chemotaxis protein McpB [K03406]
pctA (VC76_08010): Methyl-accepting chemotaxis protein PctA [K03406]
cheA (VC76_01475): Chemotaxis protein CheA [K03407; EC 2.7.13.3]
cheW (VC76_01470): Chemotaxis protein CheW [K03408]
VC76_05495: hypothetical protein [K03413]
cheB (VC76_04655): Chemotaxis response regulator protein-glutamate methylesterase [K03412; EC 3.1.1.61, 3.5.1.44]
cheV (VC76_01480): Chemotaxis protein CheV [K03415]
cheR (VC76_04650): Chemotaxis protein methyltransferase [K00575; EC 2.1.1.80]
fliG (VC76_01685): Flagellar motor switch protein FliG [K02410]
fliM (VC76_00300): Flagellar motor switch protein FliM [K02416]
fliN_1 (VC76_00295): Flagellar motor switch protein FliN [K02417]
fliN_2 (VC76_01855): Flagellar motor switch protein FliN [K02417]
pomA (VC76_01785): Chemotaxis protein PomA [K02556]
motB (VC76_01780): Motility protein [K02557]
